Phenylalanine and Tyrosine Branches from Chorismate in Staphylococcus aureus subsp. aureus COL
Subsystem of Staphylococcus_aureus_subsp._aureus_COL_SEED_model (yw595/SEED), a genome-scale metabolic model of Staphylococcus aureus subsp. aureus COL. It holds 4 reactions and 3 genes.

- 2-Oxoglutarate + L-Tyrosine ⇌ L-Glutamate + p-hydroxyphenylpyruvate in the cytosol. L-Tyrosine:2-oxoglutarate aminotransferase (EC 2.6.1.1, 2.6.1.9), encoded by peg.2186 and peg.270.
- 2-Oxoglutarate + L-Phenylalanine ⇌ L-Glutamate + Phenylpyruvate in the cytosol. L-Phenylalanine:2-oxoglutarate aminotransferase (EC 2.6.1.1, 2.6.1.9), encoded by peg.2186 and peg.270.
- Oxaloacetate + Pretyrosine ⇌ L-Aspartate + Prephenate in the cytosol. L-Aspartate:2-oxoglutarate aminotransferase (EC 2.6.1.57), encoded by peg.270.
- NADP + Prephenate → NADPH + CO2 + p-hydroxyphenylpyruvate in the cytosol. Prephenate:NADP+ oxidoreductase(decarboxylating) (EC 1.3.1.13), encoded by peg.1582.

Genes: peg.1582, peg.2186, peg.270